model_lp7 (SystemsBioinformatics/pub-data): Butanoate metabolism
Organism: Lactiplantibacillus plantarum WCFS1
10 reactions and 11 genes.

reaction | equation | compartment | EC | gene rule | PMID
005631: R01978 ((S)-3-Hydroxy-3-methylglutaryl-CoA+CoA<=>Acetyl-CoA+H2O+Acetoacetyl-CoA) | CoA + (S)-3-Hydroxy-3-methylglutaryl-CoA <=> Acetyl-CoA + Acetoacetyl-CoA + H2O | C 00001 | - | lp_2067 | -
002944: R00212 (Acetyl-CoA+Formate<=>CoA+Pyruvate) | Acetyl-CoA + Formate <=> CoA + Pyruvate | C 00001 | - | lp_2598 or lp_3313 | -
002924: R00226 ((S)-2-Acetolactate+CO2<=>2Pyruvate) | (S)-2-Acetolactate + CO2 <=> 2 Pyruvate | C 00001 | - | lp_1005 | -
007526: R02948 ((S)-2-Acetolactate<=>(R)-Acetoin+CO2) | (S)-2-Acetolactate <=> (R)-Acetoin + CO2 | C 00001 | - | lp_2030 | -
005174: R01172 (Butanal+CoA+NAD+<=>Butanoyl-CoA+NADH+H+) | CoA + NAD+ + Butanal <=> Butanoyl-CoA + H+ + NADH | C 00001 | - | lp_0329 | -
007473: R01648 (4-Aminobutanoate+2-Oxoglutarate<=>Succinatesemialdehyde+L-Glutamate) | 2-Oxoglutarate + 4-Aminobutanoate <=> Succinate semialdehyde + L-Glutamate | C 00001 | - | lp_1721 | -
003109: R00261 (L-Glutamate<=>4-Aminobutanoate+CO2) | L-Glutamate <=> CO2 + 4-Aminobutanoate | C 00001 | - | lp_3420 | -
010931: R00713 (Succinatesemialdehyde+NAD++H2O<=>Succinate+NADH+H+) | NAD+ + Succinate semialdehyde + H2O <=> Succinate + H+ + NADH | C 00001 | - | lp_3092 | -
001842: R02164 (Quinone+Succinate<=>Hydroquinone+Fumarate) | Quinone + Succinate <=> Hydroquinone + Fumarate | C 00001 | - | lp_1425 or lp_0055 | -
010924: R00714 (Succinatesemialdehyde+NADP++H2O<=>Succinate+NADPH+H+) | NADP+ + Succinate semialdehyde + H2O <=> NADPH + Succinate + H+ | C 00001 | - | lp_3092 | -

Genes: lp_2067, lp_1721, lp_3420, lp_2030, lp_0329, lp_1005, lp_1425, lp_0055, lp_2598, lp_3313, lp_3092